One subsystem of GCA_000012845.1 (dienerlab/2026_strain_course), a genome-scale metabolic model of an organism or community that the file does not name: 4 reactions and 3 genes.

reaction | equation | compartment | EC | gene rule | PMID
Glycolate:NADP+ oxidoreductase | NADP + Glycolate <=> H+ + Glyoxalate + NADPH | cytosol | 1.1.1.26 | CP000140_1_1765 or CP000140_1_2976 | -
Glycolate:NAD+ oxidoreductase | NAD + Glycolate => H+ + Glyoxalate + NADH | cytosol | 1.1.1.26 | CP000140_1_1765 or CP000140_1_2976 | -
D-Glycerate:NAD+ 2-oxidoreductase | NAD + Glycerate <=> H+ + NADH + Hydroxypyruvate | cytosol | 1.1.1.26 | - | -
D-Xylonate hydro-lyase | D-Xylonate => H2O + 2-Dehydro-3-deoxy-D-xylonate | cytosol | 4.2.1.82 | CP000140_1_174 | -

Subsystem: D-xylose degradation IV